Transport, Outer Membrane in an organism or community that the file does not name
Subsystem of 892_or_mb1_mdr_rdr_dp_mb2_lib_bz_fix (JorgeAEP/JorgeEspejel_MasterThesis), a genome-scale metabolic model of an organism or community that the file does not name. It holds 105 reactions and 17 genes.
The model file names no subsystems; reactions are grouped by the subsystem or pathway that their identifiers have in BiGG, VMH, KEGG or MetaCyc, so a group may be only a fragment of its pathway.

reaction | equation | compartment | EC | gene rule | PMID
2 5 diketo D gluconate transport via diffusion  extracellular to periplasm | 2,5-diketo-D-gluconate [extracellular space] <=> 2,5-diketo-D-gluconate [periplasm] | several | - | - | -
Ketogluconate transport via diffusion  extracellular to periplasm | 2-Dehydro-D-gluconate [extracellular space] <=> 2-Dehydro-D-gluconate [periplasm] | several | - | - | -
3-methylbutanoic acid transport via diffusion (extracellular to periplasm) | 3-Methylbutanoic acid [extracellular space] <=> 3-Methylbutanoic acid [periplasm] | several | - | OIDAAP_00730 or OIDAAP_04769 | -
3OXOADPt LPAREN ex RPAREN | 3-Oxoadipate [extracellular space] <=> 3-Oxoadipate [periplasm] | several | - | - | -
4-hydroxybenzaldehyde transport via diffusion (extracellular to periplasm) | 4-Hydroxybenzaldehyde [extracellular space] <=> 4-Hydroxybenzaldehyde [periplasm] | several | - | OIDAAP_00730 or OIDAAP_04769 | -
4-Hydroxybenzoate transport (extracellular) | 4-Hydroxybenzoate [extracellular space] <=> 4-Hydroxybenzoate [periplasm] | several | - | OIDAAP_00730 or OIDAAP_04769 | -
4 Oxopentanoate transport via diffusion | 4 Oxopentanoate [extracellular space] <=> 4 Oxopentanoate [periplasm] | several | - | - | -
D amino valeric acid transport via diffusion  extracellular to periplasm | 5-Aminopentanoate [extracellular space] <=> 5-Aminopentanoate [periplasm] | several | - | - | -
6 acetylthiohexanoic acid transport via diffusion  extracellular to periplasm | 6 acetylthiohexanoic acid [extracellular space] => 6 acetylthiohexanoic acid [periplasm] | several | - | OIDAAP_00188 | -
Nicotinic acid transport | 6-Hydroxynicotinate [extracellular space] <=> 6-Hydroxynicotinate [periplasm] | several | - | - | -
Adenosine transport via diffusion (extracellular to periplasm) | Adenosine [extracellular space] <=> Adenosine [periplasm] | several | - | - | -
Ai2 transport, outer membrane | (2R,4S)-2-methyl-2,3,3,4-tetrahydroxytetrahydrofuran [extracellular space] <=> (2R,4S)-2-methyl-2,3,3,4-tetrahydroxytetrahydrofuran [periplasm] | several | - | - | -
L Alaninylhistidine transport via diffusion  extracellular to periplasm | L alaninylhistidine [extracellular space] <=> L alaninylhistidine [periplasm] | several | - | - | -
L Alaninylleucine transport via diffusion  extracellular to periplasm | L alaninylleucine [extracellular space] <=> L alaninylleucine [periplasm] | several | - | - | -
L Alaninylthreonine transport via diffusion  extracellular to periplasm | L alaninylthreonine [extracellular space] <=> L alaninylthreonine [periplasm] | several | - | - | -
L Alaninyltryptophan transport via diffusion  extracellular to periplasm | L alaninyltryptophan [extracellular space] <=> L alaninyltryptophan [periplasm] | several | - | - | -
Ampicilin transport  extracellular | Ampicillin [extracellular space] <=> Ampicillin [periplasm] | several | - | - | -
Arsenate transporter (extracellular to periplasm) | Arsenate [extracellular space] <=> Arsenate [periplasm] | several | - | OIDAAP_00730 or OIDAAP_04769 | -
Beta alanyl L alanine transport via diffusion  extracellular to periplasm | Beta alanylL alanine [extracellular space] <=> Beta alanylL alanine [periplasm] | several | - | - | -
Beta alanyl beta alanine transport via diffusion  extracellular to periplasm | Beta alanyl beta alanine [extracellular space] <=> Beta alanyl beta alanine [periplasm] | several | - | - | -
Beta alanyl L glycine transport via diffusion  extracellular to periplasm | Beta alanylL glycine [extracellular space] <=> Beta alanylL glycine [periplasm] | several | - | - | -
L Histidinylglycine transport via diffusion  extracellular to periplasm | Beta alanylL leucine [extracellular space] <=> Beta alanylL leucine [periplasm] | several | - | - | -
Beta Alaninamide transport via diffusion  extracellular to periplasm | Beta Alaninamide [extracellular space] <=> Beta Alaninamide [periplasm] | several | - | - | -
L Carnosine transport via diffusion  extracellular to periplasm | L-Carnosine [extracellular space] <=> L-Carnosine [periplasm] | several | - | - | -
Catechol transport via diffusion  extracellular to periplasm | Catechol [extracellular space] <=> Catechol [periplasm] | several | - | - | -
CHOLS LPAREN ex RPAREN | Choline sulfate [extracellular space] <=> Choline sulfate [periplasm] | several | - | - | -
Cinnamic acid transport  diffusion  extra organism | Trans-Cinnamate [extracellular space] <=> Trans-Cinnamate [periplasm] | several | - | - | -
Chloramphenicol transport via TolC system | Chloramphenicol [periplasm] + H+ [periplasm] => Chloramphenicol [extracellular space] + H+ [cytosol] | several | - | (OIDAAP_00502 and OIDAAP_03532) or (OIDAAP_02193 and OIDAAP_02194) or (OIDAAP_00502 and OIDAAP_03532 and OIDAAP_06090) or (OIDAAP_03531 and OIDAAP_03532 and OIDAAP_06090) or (OIDAAP_03531 and OIDAAP_04532 and OIDAAP_06090) | -
Co transport via diffusion (extracellular to periplasm) | Carbon monoxide [extracellular space] <=> Carbon monoxide [periplasm] | several | - | none (spontaneous) | -
Creatine transport via diffusion  extracellular to periplasm | Creatine cytosol [extracellular space] <=> Creatine cytosol [periplasm] | several | - | - | -
Creatinine transport via diffusion  extracellular to periplasm | Creatinine [extracellular space] <=> Creatinine [periplasm] | several | - | - | -
Cupper transport via ton system  extracellular | Copper [extracellular space] + H+ [periplasm] => Copper [periplasm] + H+ [cytosol] | several | - | OIDAAP_02854 and OIDAAP_02855 and OIDAAP_02856 | -
Fatty acid (dodecanoate) transport via facilitated irreversible diffusion (extracellular to periplasm) | Dodecanoate (n-C12:0) [extracellular space] => Dodecanoate (n-C12:0) [periplasm] | several | - | OIDAAP_00188 | -
D lysine transport via diffusion  extracellular to periplasm | D-Lysine [extracellular space] <=> D-Lysine [periplasm] | several | - | - | -
Dimethyl sulfone transport via diffusion  extracellular to periplasm | Dimethyl sulfone [extracellular space] <=> Dimethyl sulfone [periplasm] | several | - | - | -
Doxorubicin transport via TolC system | Doxorubicin [periplasm] + H+ [periplasm] => Doxorubicin [extracellular space] + H+ [cytosol] | several | - | (OIDAAP_00502 and OIDAAP_03532 and OIDAAP_06090) or (OIDAAP_03531 and OIDAAP_03532 and OIDAAP_06090) or (OIDAAP_03531 and OIDAAP_04532 and OIDAAP_06090) | -
D valine transport via diffusion  extracellular to periplasm | D Valine [extracellular space] <=> D Valine [periplasm] | several | - | - | -
L ectoine transport via diffusion  extracellular to periplasm | L Ectoine [extracellular space] <=> L Ectoine [periplasm] | several | - | - | -
Ferric-dicitrate transport via ton system (extracellular) | Fe(III)dicitrate [extracellular space] + H+ [periplasm] => Fe(III)dicitrate [periplasm] + H+ [cytosol] | several | - | (OIDAAP_02855 and OIDAAP_04765) or (OIDAAP_02854 and OIDAAP_02855 and OIDAAP_02856) or (OIDAAP_02855 and OIDAAP_04765 and OIDAAP_06010) | -
Fe-enterobactin transport via ton system (extracellular) | Fe-enterobactin [extracellular space] + H+ [periplasm] => Fe-enterobactin [periplasm] + H+ [cytosol] | several | - | (OIDAAP_02854 and OIDAAP_02855) or (OIDAAP_02855 and OIDAAP_04765) or (OIDAAP_02854 and OIDAAP_02855 and OIDAAP_02856) | -
Ferroxamine transport via ton system (extracellular) | Generic ferrioxamine-Fe-III [extracellular space] + H+ [periplasm] => Generic ferrioxamine-Fe-III [periplasm] + H+ [cytosol] | several | - | (OIDAAP_02855 and OIDAAP_04765) or (OIDAAP_02854 and OIDAAP_02855 and OIDAAP_04274) or (OIDAAP_02855 and OIDAAP_04274 and OIDAAP_04765) or (OIDAAP_02854 and OIDAAP_02855 and OIDAAP_02856 and OIDAAP_04274) | -
Fusidic acid transport via TolC system | Fusidic acid [periplasm] + H+ [periplasm] => Fusidic acid [extracellular space] + H+ [cytosol] | several | - | (OIDAAP_00502 and OIDAAP_03532 and OIDAAP_06090) or (OIDAAP_03531 and OIDAAP_03532 and OIDAAP_06090) or (OIDAAP_03531 and OIDAAP_04532 and OIDAAP_06090) | -
Gallate outer membrane porin transport | Gallic acid [extracellular space] <=> Gallic acid [periplasm] | several | - | - | -
Glutarate transport via diffusion  extracellular to periplasm | Glutarate [extracellular space] <=> Glutarate [periplasm] | several | - | - | -
L Glycinylglutamine transport via diffusion  extracellular to periplasm | L glycinylglutamine [extracellular space] <=> L glycinylglutamine [periplasm] | several | - | - | -
L Histidinylglycine transport via diffusion  extracellular to periplasm | L glycinylglutamate [extracellular space] <=> L glycinylglutamate [periplasm] | several | - | - | -
L Glycinylglycine transport via diffusion  extracellular to periplasm | Glycylglycine [extracellular space] <=> Glycylglycine [periplasm] | several | - | - | -
L Glycinylmethionine transport via diffusion  extracellular to periplasm | L Glycinylmethionine [extracellular space] <=> L Glycinylmethionine [periplasm] | several | - | - | -
L GlyPhe transport via diffusion  extracellular to periplasm | Glycylphenylalanine [extracellular space] <=> Glycylphenylalanine [periplasm] | several | - | - | -
L Glycinylserine transport via diffusion  extracellular to periplasm | L glycinylserine [extracellular space] <=> L glycinylserine [periplasm] | several | - | - | -
Guanine transport via diffusion (extracellular to periplasm) | Guanine [extracellular space] <=> Guanine [periplasm] | several | - | OIDAAP_00730 or OIDAAP_04769 | -
S 3 Hydroxyacetylthio acid transport diffusion C40  extracellularperiplasm | 3 Hydroxy 4 acetylthiobutanoic acid [periplasm] <=> 3 Hydroxy 4 acetylthiobutanoic acid [extracellular space] | several | - | - | -
Bicarbonate transport via diffusion (extracellular to periplasm) | Bicarbonate [extracellular space] <=> Bicarbonate [periplasm] | several | - | - | -
Hexadecanoate transport via facilitated irreversible diffusion (extracellular to periplasm) | Hexadecanoate (n-C16:0) [extracellular space] => Hexadecanoate (n-C16:0) [periplasm] | several | - | OIDAAP_00188 | -
Hexadecenoate transport via facilitated irreversible diffusion (extracellular to periplasm) | Hexadecenoate (n-C16:1) [extracellular space] => Hexadecenoate (n-C16:1) [periplasm] | several | - | OIDAAP_00188 | -
L Histidinylglycine transport via diffusion  extracellular to periplasm | L histidinylglycine [extracellular space] <=> L histidinylglycine [periplasm] | several | - | - | -
L Histidinylhistidine transport via diffusion  extracellular to periplasm | L histidinylhistidine [extracellular space] <=> L histidinylhistidine [periplasm] | several | - | - | -
Heptanoate transport via diffusion  extracellular to periplasm | Heptanoate [extracellular space] => Heptanoate [periplasm] | several | - | OIDAAP_00188 | -
Isobutyrate transport via diffusion (extracellular to periplasm) | Isobutyrate [extracellular space] <=> Isobutyrate [periplasm] | several | - | OIDAAP_00730 or OIDAAP_04769 | -
Indole 3 acetate transport  exterior | Indole 3 acetate [periplasm] <=> Indole 3 acetate [extracellular space] | several | - | - | -
Inosine transport via diffusion (extracellular to periplasm) | Inosine [extracellular space] <=> Inosine [periplasm] | several | - | - | -
L-cysteate transport via ABC system  (extracellular to periplasm) | L-Cysteate [extracellular space] <=> L-Cysteate [periplasm] | several | - | OIDAAP_00730 or OIDAAP_04769 | -
Leucylleucine transport via diffusion  extracellular to periplasm | Leucylleucine [extracellular space] <=> Leucylleucine [periplasm] | several | - | - | -
Linoleic acid  n C182  transport periplasm | Linoleic acid (all cis C18:2) n-6 [extracellular space] => Linoleic acid (all cis C18:2) n-6 [periplasm] | several | - | OIDAAP_00188 | -
Maltohexaose transport via diffusion (extracellular to periplasm) irreversible | Maltohexaose [extracellular space] => Maltohexaose [periplasm] | several | - | - | -
MaltoseMaltotriose transport via diffusion (extracellular to periplasm) irreversible | Maltose [extracellular space] => Maltose [periplasm] | several | - | - | -
M xylene  outer membrane porin transport | M-Xylene [extracellular space] <=> M-Xylene [periplasm] | several | - | - | -
Nonanoate transport via diffusion  extracellular to periplasm | Nonanoate [extracellular space] => Nonanoate [periplasm] | several | - | OIDAAP_00188 | -
Octadecanoate transport via facilitated irreversible diffusion (extracellular to periplasm) | Octadecanoate (n-C18:0) [extracellular space] => Octadecanoate (n-C18:0) [periplasm] | several | - | OIDAAP_00188 | -
Octadecenoate (n-C18:1) transport via facilitated irreversible diffusion (extracellular to periplasm) | Octadecenoate (n-C18:1) [extracellular space] => Octadecenoate (n-C18:1) [periplasm] | several | - | OIDAAP_00188 | -
Oxalate:Formate antiporter (extracellular to periplasm) | Oxalate [extracellular space] <=> Oxalate [periplasm] | several | - | OIDAAP_00730 or OIDAAP_04769 | -
Phenylethanol transport difusion | Phenylethyl alcohol [extracellular space] <=> Phenylethyl alcohol [periplasm] | several | - | - | -
Pentasulfonate transport via diffusion  extracellular to periplasm | Pentanesulfonate [extracellular space] <=> Pentanesulfonate [periplasm] | several | - | - | -
1  Phenyldecanoic acid transport via diffusion  extracellular to periplasm | 10 Phenyldecanoic acid [extracellular space] => 10 Phenyldecanoic acid [periplasm] | several | - | OIDAAP_00188 | -
7 Phenylheptanoic acid transport via diffusion  extracellular to periplasm | 7 Phenylheptanoic acid [extracellular space] => 7 Phenylheptanoic acid [periplasm] | several | - | OIDAAP_00188 | -
6 Phenylhexanoic transport via diffusion  extracellular to periplasm | 6 Phenylhexanoic acid [extracellular space] => 6 Phenylhexanoic acid [periplasm] | several | - | OIDAAP_00188 | -
Heme ton dependend transport system  extracellular to periplasm | H+ [periplasm] + Protoheme [extracellular space] => H+ [cytosol] + Protoheme [periplasm] | several | - | OIDAAP_00021 and OIDAAP_02854 and OIDAAP_02855 and OIDAAP_02856 | -
9 Phenylnonanoic acid transport via diffusion  extracellular to periplasm | 9 Phenylnonanoic acid [extracellular space] => 9 Phenylnonanoic acid [periplasm] | several | - | OIDAAP_00188 | -
8 Phenyloctanoic acid transport via diffusion  extracellular to periplasm | 8 Phenyloctanoic acid [extracellular space] => 8 Phenyloctanoic acid [periplasm] | several | - | OIDAAP_00188 | -
5 Phenylvaleric acid transport via diffusion  extracellular to periplasm | 5 phenylvaleric acid [extracellular space] => 5 phenylvaleric acid [periplasm] | several | - | OIDAAP_00188 | -
Propanol transport via diffusion (extracellular to periplasm) | 1-Propanol [extracellular space] <=> 1-Propanol [periplasm] | several | - | OIDAAP_00730 or OIDAAP_04769 | -
Pentanoate transport via diffusion (extracellular to periplasm) | Pentanoate [extracellular space] <=> Pentanoate [periplasm] | several | - | OIDAAP_00730 or OIDAAP_04769 | -
6E  Octadec 6 enoic acid transport via facilitated irreversible diffusion  extracellular to periplasm | Petroselaidic acid [extracellular space] => Petroselaidic acid [periplasm] | several | - | OIDAAP_00188 | -
P xylene  outer membrane porin transport | P-methyltoluene [extracellular space] <=> P-methyltoluene [periplasm] | several | - | - | -
R 3 Hydroxy acid transport diffusion C142  extracellularperiplasm | 3 hydroxy 5Z 8Z tetradecedienic acid [periplasm] <=> 3 hydroxy 5Z 8Z tetradecedienic acid [extracellular space] | several | - | - | -
R 3 Hydroxy acid transport diffusion C70  extracellular to periplasm | 3 hydroxyheptanoic acid [periplasm] <=> 3 hydroxyheptanoic acid [extracellular space] | several | - | - | -
R 3 Hydroxyphenyl acid transport diffusion C100  extracellularperiplasm | 3 Hydroxy 10 phenyldecanoic acid [periplasm] <=> 3 Hydroxy 10 phenyldecanoic acid [extracellular space] | several | - | - | -
R 3 Hydroxyphenyl acid transport diffusion C40  extracellularperiplasm | 3 Hydroxyphenylbutanoic acid [periplasm] <=> 3 Hydroxyphenylbutanoic acid [extracellular space] | several | - | - | -
R 3 Hydroxyphenyl acid transport diffusion C70  extracellularperiplasm | 3 Hydroxy 7 phenylheptanoic acid [periplasm] <=> 3 Hydroxy 7 phenylheptanoic acid [extracellular space] | several | - | - | -
R 3 Hydroxyphenyl acid transport diffusion C80  extracellularperiplasm | 3 Hydroxy 8 phenyloctanoic acid [periplasm] <=> 3 Hydroxy 8 phenyloctanoic acid [extracellular space] | several | - | - | -
R 3 Hydroxyphenyl acid transport diffusion C90  extracellularperiplasm | 3 Hydroxy 9 phenylnonanoic acid [periplasm] <=> 3 Hydroxy 9 phenylnonanoic acid [extracellular space] | several | - | - | -
R 3 Hydroxyacetylthio acid transport diffusion C40  extracellularperiplasm | 3 Hydroxy 4 acetylthiobutanoic acid [periplasm] <=> 3 Hydroxy 4 acetylthiobutanoic acid [extracellular space] | several | - | - | -
R 3 Hydroxyacetylthio acid transport diffusion C60  extracellularperiplasm | 3 Hydroxy 6acetylthiohexanoic acid [periplasm] <=> 3 Hydroxy 6acetylthiohexanoic acid [extracellular space] | several | - | - | -
Salmochelin S4 Fe III transport via ton system extracellular | H+ [periplasm] + Salmochelin-S4-Fe-III [extracellular space] => H+ [cytosol] + Salmochelin-S4-Fe-III [periplasm] | several | - | (OIDAAP_02854 and OIDAAP_02855) or (OIDAAP_02855 and OIDAAP_04765) | -
Siroheme ton dependend transport system  extracellular to periplasm | H+ [periplasm] + Siroheme [extracellular space] => H+ [cytosol] + Siroheme [periplasm] | several | - | OIDAAP_00021 and OIDAAP_02854 and OIDAAP_02855 and OIDAAP_02856 | -
Trinitrotoluene transport via diffusion  extracellular to periplasm  irreversible | 2 4 6 Trinitrotoluene [extracellular space] => 2 4 6 Trinitrotoluene [periplasm] | several | - | - | -
Toluene  outer membrane porin transport | Toluene [extracellular space] <=> Toluene [periplasm] | several | - | OIDAAP_00730 or OIDAAP_04769 | -
Tetradecanoate transport via facilitated irreversible diffusion (extracellular to periplasm) | Tetradecanoate (n-C14:0) [extracellular space] => Tetradecanoate (n-C14:0) [periplasm] | several | - | OIDAAP_00188 | -
Tetradecenoate transport via facilitated irreversible diffusion (extracellular to periplasm) | Tetradecenoate (n-C14:1) [extracellular space] => Tetradecenoate (n-C14:1) [periplasm] | several | - | OIDAAP_00188 | -
Tetracycline transport via TolC system | H+ [periplasm] + Tetracycline [periplasm] => H+ [cytosol] + Tetracycline [extracellular space] | several | - | (OIDAAP_00502 and OIDAAP_03532) or (OIDAAP_02193 and OIDAAP_02194) or (OIDAAP_00502 and OIDAAP_03532 and OIDAAP_06090) or (OIDAAP_03531 and OIDAAP_03532 and OIDAAP_06090) or (OIDAAP_03531 and OIDAAP_04532 and OIDAAP_06090) | -
Uridine transport via diffusion (extracellular to periplasm) | Uridine [extracellular space] <=> Uridine [periplasm] | several | - | - | -
Vacenic acid  transport via  extracellular to periplasm | Vaccenic acid [extracellular space] => Vaccenic acid [periplasm] | several | - | OIDAAP_00188 | -
Vanillate transport via diffusion  extracellular to periplasm | Vanillate [extracellular space] <=> Vanillate [periplasm] | several | - | - | -
Novobiocin transport via diffusion (extracellular to periplasm) | Novobiocin [extracellular space] <=> Novobiocin [periplasm] | several | - | none (spontaneous) | -
Novobiocin transport via TolC system | H+ [periplasm] + Novobiocin [periplasm] => H+ [cytosol] + Novobiocin [extracellular space] | several | - | (OIDAAP_00502 and OIDAAP_03532 and OIDAAP_06090) or (OIDAAP_03531 and OIDAAP_03532 and OIDAAP_06090) or (OIDAAP_03531 and OIDAAP_04532 and OIDAAP_06090) | -